One subsystem of Path2Models BMID000000141067, a genome-scale metabolic model of Actinoplanes missouriensis (strain ATCC 14538 / DSM 43046 / CBS 188.64 / JCM 3121 / NCIMB 12654 / NBRC 102363 / 431): 3 reactions and 4 genes.
The model assigns no subsystems; reactions are grouped by the KEGG pathway of their KEGG reaction, so a group may be only a fragment of its pathway. Arrows are two-way because the pipeline did not curate directions.

reaction | equation | compartment | EC | gene rule | PMID
Penicillin amidohydrolase | H2O + penicillin <-> 6-aminopenicillanic acid zwitterion + fatty acid anion | intracellular | 3.5.1.11 | AMIS_67490 | -
Cephalosporin-C acetylhdrolase | H(+) + deacetylcephalosporin C(1-) + acetate <-> cephalosporin C(1-) + H2O | intracellular | 3.1.1.41 | AMIS_29890 or AMIS_56170 | -
R04147 | isopenicillin N(1-) <-> penicillin N(1-) | intracellular | 5.1.1.17 | AMIS_70160 | -

Subsystem: Penicillin and cephalosporin biosynthesis